Cardiolipin Biosynthesis CL(20:4(5Z,8Z,11Z,14Z)/18:1(9Z)/22:5(7Z,10Z,13Z,16Z,19Z)/22:5(4Z,7Z,10Z,13Z,16Z)) (SMP0072090, PW073106)

Organism: Mus musculus
Category: Metabolite Pathway / Metabolic
Propagated by homology from SMP0029671

Description:
Cardiolipin (CL) is an important component of the inner mitochondrial membrane where it constitutes about 20% of the total lipid composition. It is essential for the optimal function of numerous enzymes that are involved in mitochondrial energy metabolism (Wikipedia). Cardiolipin biosynthesis occurs mainly in the mitochondria, but there also exists an alternative synthesis route for CDP-diacylglycerol that takes place in the endoplasmic reticulum. This second route may supplement this pathway. All membrane-localized enzymes are coloured dark green in the image. First, dihydroxyacetone phosphate (or glycerone phosphate) from glycolysis is used by the cytosolic enzyme glycerol-3-phosphate dehydrogenase [NAD(+)] to synthesize sn-glycerol 3-phosphate. Second, the mitochondrial outer membrane enzyme glycerol-3-phosphate acyltransferase esterifies an acyl-group to the sn-1 position of sn-glycerol 3-phosphate to form 1-acyl-sn-glycerol 3-phosphate (lysophosphatidic acid or LPA). Third, the enzyme 1-acyl-sn-glycerol-3-phosphate acyltransferase converts LPA into phosphatidic acid (PA or 1,2-diacyl-sn-glycerol 3-phosphate) by esterifying an acyl-group to the sn-2 position of the glycerol backbone. PA is then transferred to the inner mitochondrial membrane to continue cardiolipin synthesis. Fourth, magnesium-dependent phosphatidate cytidylyltransferase catalyzes the conversion of PA into CDP-diacylglycerol. Fifth, CDP-diacylglycerol--glycerol-3-phosphate 3-phosphatidyltransferase synthesizes phosphatidylglycerophosphate (PGP). Sixth, phosphatidylglycerophosphatase and protein-tyrosine phosphatase dephosphorylates PGP to form phosphatidylglycerol (PG). Last, cardiolipin synthase catalyzes the synthesis of cardiolipin by transferring a phosphatidyl group from a second CDP-diacylglycerol to PG. It requires a divalent metal cation cofactor.

Proteins:
Glycerol-3-phosphate acyltransferase 1, mitochondrial (Gpam, Q61586); Phosphatidylglycerophosphatase and protein-tyrosine phosphatase 1 (Ptpmt1, Q66GT5); CDP-diacylglycerol--glycerol-3-phosphate 3-phosphatidyltransferase, mitochondrial (Pgs1, Q8BHF7); Phosphatidate cytidylyltransferase 2 (Cds2, Q99L43); 1-acyl-sn-glycerol-3-phosphate acyltransferase epsilon (Agpat5, Q9D1E8); Cardiolipin synthase (CMP-forming) (Crls1, Q80ZM8); Glycerol-3-phosphate dehydrogenase [NAD(+)], cytoplasmic (Gpd1, P13707)

Metabolites:
Arachidonyl-CoA; CDP-DG(20:4(5Z,8Z,11Z,14Z)/18:1(9Z)); CDP-DG(22:5(7Z,10Z,13Z,16Z,19Z)/22:5(4Z,7Z,10Z,13Z,16Z)); CL(20:4(5Z,8Z,11Z,14Z)/18:1(9Z)/22:5(7Z,10Z,13Z,16Z,19Z)/22:5(4Z,7Z,10Z,13Z,16Z)); Coenzyme A; Cytidine monophosphate; Cytidine triphosphate; Dihydroxyacetone phosphate; Glycerol 3-phosphate; Hydrogen Ion; LPA(20:4(5Z,8Z,11Z,14Z)/0:0); NAD; NADH; Oleoyl-CoA; PA(20:4(5Z,8Z,11Z,14Z)/18:1(9Z)); PG(20:4(5Z,8Z,11Z,14Z)/18:1(9Z)); PGP(20:4(5Z,8Z,11Z,14Z)/18:1(9Z)); Phosphate; Pyrophosphate; Water

Reactions:
1. NADH + Dihydroxyacetone phosphate + Hydrogen Ion => NAD + Glycerol 3-phosphate; catalyst: Glycerol-3-phosphate dehydrogenase [NAD(+)], cytoplasmic (Gpd1)
2. Arachidonyl-CoA + Glycerol 3-phosphate => Coenzyme A + LPA(20:4(5Z,8Z,11Z,14Z)/0:0); catalyst: Glycerol-3-phosphate acyltransferase 1, mitochondrial (Gpam)
3. LPA(20:4(5Z,8Z,11Z,14Z)/0:0) + Oleoyl-CoA => Coenzyme A + PA(20:4(5Z,8Z,11Z,14Z)/18:1(9Z)); catalyst: 1-acyl-sn-glycerol-3-phosphate acyltransferase epsilon (Agpat5)
4. Transport: PA(20:4(5Z,8Z,11Z,14Z)/18:1(9Z)) [Mitochondrial Outer Membrane] => PA(20:4(5Z,8Z,11Z,14Z)/18:1(9Z)) [Mitochondrial Inner Membrane]
5. PA(20:4(5Z,8Z,11Z,14Z)/18:1(9Z)) + Cytidine triphosphate => CDP-DG(20:4(5Z,8Z,11Z,14Z)/18:1(9Z)) + Pyrophosphate; catalyst: Phosphatidate cytidylyltransferase 2 (Cds2); EC 2.7.7.41
6. CDP-DG(20:4(5Z,8Z,11Z,14Z)/18:1(9Z)) + Glycerol 3-phosphate => Cytidine monophosphate + PGP(20:4(5Z,8Z,11Z,14Z)/18:1(9Z)); catalyst: CDP-diacylglycerol--glycerol-3-phosphate 3-phosphatidyltransferase, mitochondrial (Pgs1); EC 2.7.8.5
7. Water + PGP(20:4(5Z,8Z,11Z,14Z)/18:1(9Z)) => Phosphate + PG(20:4(5Z,8Z,11Z,14Z)/18:1(9Z)); catalyst: Phosphatidylglycerophosphatase and protein-tyrosine phosphatase 1 (Ptpmt1)
8. CDP-DG(22:5(7Z,10Z,13Z,16Z,19Z)/22:5(4Z,7Z,10Z,13Z,16Z)) + PG(20:4(5Z,8Z,11Z,14Z)/18:1(9Z)) => Cytidine monophosphate + CL(20:4(5Z,8Z,11Z,14Z)/18:1(9Z)/22:5(7Z,10Z,13Z,16Z,19Z)/22:5(4Z,7Z,10Z,13Z,16Z)); catalyst: Cardiolipin synthase (CMP-forming) (Crls1)

Linked pathways:
Glycolysis via Dihydroxyacetone phosphate

References:
PMID 22409430